One subsystem of ectocyc (bioasp/meneco), a genome-scale metabolic model of an organism or community that the file does not name: 3 reactions.
The model file names no subsystems; reactions are grouped by the subsystem or pathway that their identifiers have in BiGG, VMH, KEGG or MetaCyc, so a group may be only a fragment of its pathway.

- L-canaline: C4H10N2O3 + carbamoyl-phosphate: CH2NO5P <=> O-ureidohomoserine: C5H11N3O4 + phosphate: HO4P in the CCO-CYTOSOL. RXN-9, no gene assigned.
- O-ureidohomoserine: C5H11N3O4 + L-aspartate: C4H6NO4 + ATP: C10H12N5O13P3 <=> H+: H + canavaninosuccinate: C9H15N4O7 + AMP: C10H12N5O7P + diphosphate: HO7P2 in the CCO-CYTOSOL. RXN-10, no gene assigned.
- canavaninosuccinate: C9H15N4O7 <=> L-canavanine: C5H13N4O3 + fumarate: C4H2O4 in the CCO-CYTOSOL. RXN-22, no gene assigned.

Subsystem: canavanine biosynthesis